A KEGG organism pathway
Organism: Brucella sp. BO3 (Prokaryotes > Bacteria > Alphaproteobacteria > Brucella)
Derived from the reference map by orthology, which does not show that the pathway is active here.
Only part of this genome's gene assignments is listed here.

## Reaction sequence 1
Step 1: Octanoyl-[acp] => [Lipoyl-carrier protein E2]-N6-octanoyl-L-lysine. Octanoyl-[acp] + Lipoyl-carrier protein E2 <=> [Lipoyl-carrier protein E2]-N6-octanoyl-L-lysine + Acyl-carrier protein (R12427, EC 2.3.1.181). Catalysed by lipoyl(octanoyl) transferase: lipB (GRI33_14185).
Step 2: [Lipoyl-carrier protein E2]-N6-octanoyl-L-lysine => Enzyme N6-(dihydrolipoyl)lysine. [Lipoyl-carrier protein E2]-N6-octanoyl-L-lysine + [Fe-S] cluster scaffold protein carrying a [4Fe-4S]2+ cluster + 2 S-Adenosyl-L-methionine + 2 Reduced [2Fe-2S] ferredoxin + 8 H+ <=> Enzyme N6-(dihydrolipoyl)lysine + [Fe-S] cluster scaffold protein + 2 Hydrogen sulfide + 4 Fe2+ + 2 L-Methionine + 2 5'-Deoxyadenosine + 2 Oxidized [2Fe-2S] ferredoxin (R12423, EC 2.8.1.8). Catalysed by lipoyl synthase: lipA (GRI33_04330).
Step 3: From the substrate of step 1: Octanoyl-[acp] => [Glycine cleavage system H]-N6-octanoyl-L-lysine. Octanoyl-[acp] + Glycine cleavage system H <=> [Glycine cleavage system H]-N6-octanoyl-L-lysine + Acyl-carrier protein (R12428, EC 2.3.1.181). Catalysed by lipoyl(octanoyl) transferase: lipB.
Step 4: [Glycine cleavage system H]-N6-octanoyl-L-lysine => Dihydrolipoylprotein. [Glycine cleavage system H]-N6-octanoyl-L-lysine + [Fe-S] cluster scaffold protein carrying a [4Fe-4S]2+ cluster + 2 S-Adenosyl-L-methionine + 2 Reduced [2Fe-2S] ferredoxin + 8 H+ <=> Dihydrolipoylprotein + [Fe-S] cluster scaffold protein + 2 Hydrogen sulfide + 4 Fe2+ + 2 L-Methionine + 2 5'-Deoxyadenosine + 2 Oxidized [2Fe-2S] ferredoxin (R12424, EC 2.8.1.8). Catalysed by lipoyl synthase: lipA.

## Reaction sequence 2
Step 1: Glycine + Lipoylprotein <=> [Protein]-S8-aminomethyldihydrolipoyllysine + CO2 (R03425, EC 1.4.4.2). Catalysed by glycine cleavage system P protein (glycine dehydrogenase): gcvP (GRI33_13675).
Step 2: [Protein]-S8-aminomethyldihydrolipoyllysine + Tetrahydrofolate <=> Dihydrolipoylprotein + 5,10-Methylenetetrahydrofolate + Ammonia (R04125, EC 2.1.2.10). Catalysed by glycine cleavage system T protein (aminomethyltransferase): gcvT (GRI33_13665).
Step 3: Dihydrolipoylprotein <=> Lipoylprotein. Dihydrolipoylprotein + NAD+ <=> Lipoylprotein + NADH + H+ (R03815, EC 1.8.1.4). Catalysed by dihydrolipoyl dehydrogenase: lpdA (GRI33_04320).
Step 4: From the substrate of step 2: Glycine + Tetrahydrofolate => Ammonia + 5,10-Methylenetetrahydrofolate. Glycine + Tetrahydrofolate + NAD+ <=> 5,10-Methylenetetrahydrofolate + Ammonia + CO2 + NADH + H+ (R01221, EC 1.4.1.27). Catalysed by glycine cleavage system P protein (glycine dehydrogenase): gcvP; dihydrolipoyl dehydrogenase: lpdA; glycine cleavage system T protein (aminomethyltransferase): gcvT; glycine cleavage system H protein: gcvH (GRI33_13670).

## Further reactions
  Pyruvate + Thiamin diphosphate => 2-(alpha-Hydroxyethyl)thiamine diphosphate. Pyruvate + Thiamin diphosphate <=> 2-(alpha-Hydroxyethyl)thiamine diphosphate + CO2 (R00014, EC 1.2.4.1). Catalysed by pyruvate dehydrogenase E1 component subunit alpha: pdhA (GRI33_04305); pyruvate dehydrogenase E1 component subunit beta: GRI33_04310.
  2-(alpha-Hydroxyethyl)thiamine diphosphate + Enzyme N6-(lipoyl)lysine <=> [Dihydrolipoyllysine-residue acetyltransferase] S-acetyldihydrolipoyllysine + Thiamin diphosphate (R03270, EC 1.2.4.1). Catalysed by pyruvate dehydrogenase E1 component subunit alpha: pdhA; pyruvate dehydrogenase E1 component subunit beta: GRI33_04310.
  Enzyme N6-(dihydrolipoyl)lysine <=> Enzyme N6-(lipoyl)lysine. Enzyme N6-(dihydrolipoyl)lysine + NAD+ <=> Enzyme N6-(lipoyl)lysine + NADH + H+ (R07618, EC 1.8.1.4). Catalysed by dihydrolipoyl dehydrogenase: lpdA.
  Links Enzyme N6-(dihydrolipoyl)lysine + 2-Methylpropanoyl-CoA and [Dihydrolipoyllysine-residue (2-methylpropanoyl)transferase] S-(2-methylpropanoyl)dihydrolipoyllysine. 2-Methylpropanoyl-CoA + Enzyme N6-(dihydrolipoyl)lysine <=> CoA + [Dihydrolipoyllysine-residue (2-methylpropanoyl)transferase] S-(2-methylpropanoyl)dihydrolipoyllysine (R02662, EC 2.3.1.168). Catalysed by 2-oxoisovalerate dehydrogenase E2 component (dihydrolipoyl transacylase): GRI33_14095.
  Links Enzyme N6-(dihydrolipoyl)lysine + (S)-2-Methylbutanoyl-CoA and [Dihydrolipoyllysine-residue (2-methylpropanoyl)transferase] S-(2-methylbutanoyl)dihydrolipoyllysine. (S)-2-Methylbutanoyl-CoA + Enzyme N6-(dihydrolipoyl)lysine <=> CoA + [Dihydrolipoyllysine-residue (2-methylpropanoyl)transferase] S-(2-methylbutanoyl)dihydrolipoyllysine (R03174, EC 2.3.1.168). Catalysed by 2-oxoisovalerate dehydrogenase E2 component (dihydrolipoyl transacylase): GRI33_14095.
  Links Enzyme N6-(dihydrolipoyl)lysine + 3-Methylbutanoyl-CoA and [Dihydrolipoyllysine-residue (2-methylpropanoyl)transferase] S-(3-methylbutanoyl)dihydrolipoyllysine. 3-Methylbutanoyl-CoA + Enzyme N6-(dihydrolipoyl)lysine <=> CoA + [Dihydrolipoyllysine-residue (2-methylpropanoyl)transferase] S-(3-methylbutanoyl)dihydrolipoyllysine (R04097, EC 2.3.1.168). Catalysed by 2-oxoisovalerate dehydrogenase E2 component (dihydrolipoyl transacylase): GRI33_14095.
  [Dihydrolipoyllysine-residue succinyltransferase] S-glutaryldihydrolipoyllysine => Enzyme N6-(dihydrolipoyl)lysine + Glutaryl-CoA. Glutaryl-CoA + Enzyme N6-(dihydrolipoyl)lysine <=> CoA + [Dihydrolipoyllysine-residue succinyltransferase] S-glutaryldihydrolipoyllysine (R02571, EC 2.3.1.61). Catalysed by 2-oxoglutarate dehydrogenase E2 component (dihydrolipoamide succinyltransferase): odhB (GRI33_09415).
  [Dihydrolipoyllysine-residue succinyltransferase] S-succinyldihydrolipoyllysine => Succinyl-CoA + Enzyme N6-(dihydrolipoyl)lysine. Succinyl-CoA + Enzyme N6-(dihydrolipoyl)lysine <=> CoA + [Dihydrolipoyllysine-residue succinyltransferase] S-succinyldihydrolipoyllysine (R02570, EC 2.3.1.61). Catalysed by 2-oxoglutarate dehydrogenase E2 component (dihydrolipoamide succinyltransferase): odhB.

This pathway is Lipoic acid metabolism - Brucella sp. BO3.
KEGG pathway brub00785
Class: Metabolism > Metabolism of cofactors and vitamins

## Modules complete in this genome
  Glycine cleavage system (M00621)
  Lipoic acid biosynthesis, plants and bacteria, octanoyl-ACP => dihydrolipoyl-E2/H (M00881)
